One subsystem of 1108812.3 (emmamglass/ProbioticsAndWomensHealth), a genome-scale metabolic model of Mycobacterium longobardum: 11 reactions and 16 genes.
The model file names no subsystems; reactions are grouped by the subsystem or pathway that their identifiers have in BiGG, VMH, KEGG or MetaCyc, so a group may be only a fragment of its pathway.
Identifiers like ssyi:EKG83_45700 are KEGG genes, often of other species, which seem to stand in for this genome's matching genes.

1. N-Acetyl-D-glucosamine-6-phosphate amidohydrolase, EC 3.5.1.25
   N-Acetyl-D-glucosamine 6-phosphate + H2O <-> D-Glucosamine phosphate + Acetate  (cytosol)
   Genes: ssyi:EKG83_45700 or mjd:JDM601_3155

2. Phosphoglucosamine Mutase, EC 5.4.2.10
   D-Glucosamine phosphate <-> D-Glucosamine1-phosphate  (cytosol)
   Genes: mjd:JDM601_3267

3. Glucosamine-1-Phosphate N-Acetyltransferase, EC 2.3.1.157
   Acetyl-CoA + D-Glucosamine1-phosphate -> CoA + H+ + N-Acetyl-D-glucosamine1-phosphate  (cytosol)
   Genes: mhib:MHIB_04800

4. Udp-N-Acetylglucosamine Diphosphorylase, EC 2.7.7.23
   N-Acetyl-D-glucosamine1-phosphate + UTP <-> PPi + UDP-N-acetylglucosamine  (cytosol)
   Genes: mhib:MHIB_04800

5. Phosphoenolpyruvate:Udp-N-Acetyl-D-Glucosamine 1-Carboxyvinyl-Transferase, EC 2.5.1.7
   UDP-N-acetylglucosamine + Phosphoenolpyruvate -> UDP-N-acetylglucosamine enolpyruvate + Phosphate  (cytosol)
   Genes: oek:FFI11_008895 or mjd:JDM601_1313

6. UDP-N-acetylmuramate:NADP+ oxidoreductase, EC 1.1.1.158, 1.3.1.98
   UDP-MurNAc + NADP <-> NADPH + H+ + UDP-N-acetylglucosamine enolpyruvate  (cytosol)
   Genes: mter:4434518_00466

7. UDP-N-acetylmuramate:NADP+ oxidoreductase, EC 1.1.1.158, 1.3.1.98
   UDP-MurNAc + NAD <-> NADH + H+ + UDP-N-acetylglucosamine enolpyruvate  (cytosol)
   Genes: mter:4434518_00466

8. UDP-N-acetyl-D-glucosamine 2-epimerase, EC 5.1.3.14
   UDP-N-acetylglucosamine <-> UDP-N-acetyl-D-mannosamine  (cytosol)

9. chitobiose N-acetylglucosaminohydrolase, EC 3.2.1.52
   Chitobiose + H2O <-> 2 N-Acetyl-beta-D-glucosamine  (cytosol)
   Genes: mhib:MHIB_32950 or rbar:AWN76_000305 or rmg:Rhom172_1941 or srm:SRM_00449 or rmr:Rmar_0925 or pth:PTH_2281

10. CDP-4-dehydro-3,6-dideoxy-D-glucose:NAD+ 3-oxydoreductase, EC 1.17.1.1
   CDP-4-dehydro-3,6-dideoxy-D-glucose + H2O + NAD <-> CDP-4-dehydro-6-deoxy-D-glucose + NADH + H+  (cytosol)
   Genes: ais:BUW96_08720 or afi:Acife_2067 or mmob:F6R98_02640

11. CDP-4-dehydro-3,6-dideoxy-D-glucose:NADP+ 3-oxydoreductase, EC 1.17.1.1
   H2O + NADP + CDP-4-dehydro-3,6-dideoxy-D-glucose <-> NADPH + H+ + CDP-4-dehydro-6-deoxy-D-glucose  (cytosol)
   Genes: ais:BUW96_08720 or afi:Acife_2067 or mmob:F6R98_02640

Subsystem: Amino sugar and nucleotide sugar metabolism